Phenylalanine metabolism in an organism or community that the file does not name
Subsystem of Psychrobacter_sp_S38_bc33_testmultiplegenomes (TheMEMOLab/SalmonMicrobialGenomeAtlas_SMGA), a genome-scale metabolic model of an organism or community that the file does not name. It holds 13 reactions and 17 genes.

1. 3-deoxy-D-arabino-heptulosonate 7-phosphate synthetase, EC 2.5.1.54
   D-Erythrose 4-phosphate + H2O + Phosphoenolpyruvate → 2-Dehydro-3-deoxy-D-arabino-heptonate 7-phosphate + phosphate  (cytosol)
   Genes: Psychrobacter_sp._S38_bc33__testmultiplegenomes.RAST.CDS.2778

2. 3-dehydroquinate synthase, EC 4.2.3.4
   2-Dehydro-3-deoxy-D-arabino-heptonate 7-phosphate → 3-Dehydroquinate + phosphate  (cytosol)
   Genes: Psychrobacter_sp._S38_bc33__testmultiplegenomes.RAST.CDS.780

3. 3-dehydroquinate dehydratase, irreversible, EC 4.2.1.10
   3-Dehydroquinate → 3-Dehydroshikimate + H2O  (cytosol)
   Genes: Psychrobacter_sp._S38_bc33__testmultiplegenomes.RAST.CDS.2742

4. shikimate dehydrogenase, EC 1.1.1.25, 1.1.1.282
   3-Dehydroshikimate + H+ + NADPH ⇌ NADP+ + Shikimate  (cytosol)
   Genes: Psychrobacter_sp._S38_bc33__testmultiplegenomes.RAST.CDS.1264

5. shikimate kinase, EC 2.7.1.71
   ATP + Shikimate → ADP + H+ + Shikimate 5-phosphate  (cytosol)
   Genes: Psychrobacter_sp._S38_bc33__testmultiplegenomes.RAST.CDS.781

6. 3-phosphoshikimate 1-carboxyvinyltransferase, EC 2.5.1.19
   Phosphoenolpyruvate + Shikimate 5-phosphate ⇌ 5-O-(1-Carboxyvinyl)-3-phosphoshikimate + phosphate  (cytosol)
   Genes: Psychrobacter_sp._S38_bc33__testmultiplegenomes.RAST.CDS.2291 or Psychrobacter_sp._S38_bc33__testmultiplegenomes.RAST.CDS.2291

7. chorismate synthase, EC 4.2.3.5
   5-O-(1-Carboxyvinyl)-3-phosphoshikimate → chorismate + phosphate  (cytosol)
   Genes: Psychrobacter_sp._S38_bc33__testmultiplegenomes.RAST.CDS.1996

8. chorismate mutase, EC 5.4.99.5
   chorismate → Prephenate  (cytosol)
   Genes: Psychrobacter_sp._S38_bc33__testmultiplegenomes.RAST.CDS.2289 or Psychrobacter_sp._S38_bc33__testmultiplegenomes.RAST.CDS.2289

9. prephenate dehydratase, EC 4.2.1.51, 4.2.1.91
   H+ + Prephenate → CO2 + H2O + keto-phenylpyruvate  (cytosol)
   Genes: Psychrobacter_sp._S38_bc33__testmultiplegenomes.RAST.CDS.2289 or Psychrobacter_sp._S38_bc33__testmultiplegenomes.RAST.CDS.2289

10. Phenylalanine Transaminase, EC 2.6.1.1, 2.6.1.5, 2.6.1.57
   2-Oxoglutarate + L-phenylalanine ⇌ L-glutamate + keto-phenylpyruvate  (cytosol)
   Genes: Psychrobacter_sp._S38_bc33__testmultiplegenomes.RAST.CDS.2315 or Psychrobacter_sp._S38_bc33__testmultiplegenomes.RAST.CDS.205 or (Psychrobacter_sp._S38_bc33__testmultiplegenomes.RAST.CDS.804 and Psychrobacter_sp._S38_bc33__testmultiplegenomes.RAST.CDS.2290) or (Psychrobacter_sp._S38_bc33__testmultiplegenomes.RAST.CDS.2169 or Psychrobacter_sp._S38_bc33__testmultiplegenomes.RAST.CDS.218 or Psychrobacter_sp._S38_bc33__testmultiplegenomes.RAST.CDS.1717)

11. Phenylpyruvate:Oxygen Oxidoreductase (Hydroxylating, Decarboxylating), EC 1.13.11.27
   O2 + keto-phenylpyruvate → 2-Hydroxyphenylacetate + CO2  (cytosol)
   Genes: Psychrobacter_sp._S38_bc33__testmultiplegenomes.RAST.CDS.2317

12. L-Phenylalanine,tetrahydrobiopterin:oxygen oxidoreductase
   O2 + L-phenylalanine + 5,6,7,8-tetrahydrobiopterin → 6,7-dihydrobiopterin + H2O + L-tyrosine  (cytosol)
   Genes: Psychrobacter_sp._S38_bc33__testmultiplegenomes.RAST.CDS.2318

13. L-Phenylalanine, Tetrahydrobiopterin:Oxygen Oxidoreductase (4-Hydroxylating)
   O2 + L-phenylalanine + 5,6,7,8-tetrahydrobiopterin → 4a-hydroxytetrahydrobiopterin + L-tyrosine  (cytosol)
   Genes: Psychrobacter_sp._S38_bc33__testmultiplegenomes.RAST.CDS.2318